One subsystem of Generic genome-scale metabolic model of Homo sapiens (QuantitativeBiology/ai-hackathon-humangem), a genome-scale metabolic model of Homo sapiens: 18 reactions and 13 genes.

- FAD + linoleoyl-CoA → FADH2 + trans,cis,cis-2,9,12-octadecatrienoyl-CoA in the mitochondria. medium-chain acyl-CoA dehydrogenase (linoleoyl-CoA) (EC 1.3.8.7, 1.3.8.8, 1.3.8.9, 1.3.99.-), encoded by ACADVL or ACADL or ACADM or ACAD9. PMID 8973539, 10407780, 11356167. Harpers illustrated Biochemistry (2009) 28th edition page 242, ISBN:9781282335806
- H2O + trans,cis,cis-2,9,12-octadecatrienoyl-CoA → (3S)-3-hydroxylinoleoyl-CoA in the mitochondria. hydroxyacyl-CoA dehydrogenase trifunctional multienzyme complex (EC 4.2.1.17), encoded by HADHA. PMID 9920399, 10407780, 7923814, 9568246. Harpers illustrated Biochemistry (2009) 28th edition page 242, ISBN:9781282335806
- (3S)-3-hydroxylinoleoyl-CoA + NAD+ → 3-oxolinoleoyl-CoA + H+ + NADH in the mitochondria. 3-hydroxyacyl-CoA dehydrogenase ((3S)-3-hydroxylinoleoyl-CoA) (EC 1.1.1.35, 1.1.1.211), encoded by HSD17B10 and HADHA and HADH. PMID 7846063. Harpers illustrated Biochemistry (2009) 28th edition page 242, ISBN:9781282335806
- 3-oxolinoleoyl-CoA + CoA → acetyl-CoA + cis,cis-palmito-7,10-dienoyl-CoA in the mitochondria. acetyl-CoA C-acyltransferase (3-oxolinoleoyl-CoA) (EC 2.3.1.16, 1.1.1.211), encoded by HADHA and HADHB and ACAA2. PMID 10407780, 9920399, 7923814, 9568246. Harpers illustrated Biochemistry (2009) 28th edition page 242, ISBN:9781282335806
- cis,cis-palmito-7,10-dienoyl-CoA + FAD → FADH2 + trans,cis,cis-2,7,10-hexadecatrienoyl-CoA in the mitochondria. medium-chain acyl-CoA dehydrogenase (cis,cis-palmito-7,10-dienoyl-CoA) (EC 1.3.8.7, 1.3.8.8, 1.3.8.9, 1.3.99.-), encoded by ACADVL or ACADL or ACADM or ACAD9. PMID 8973539, 10407780, 11356167. MetaNetX MNXR162456.
- H2O + trans,cis,cis-2,7,10-hexadecatrienoyl-CoA → (3S)-3-hydroxy-cis,cis-palmito-7,10-dienoyl-CoA in the mitochondria. hydroxyacyl-CoA dehydrogenase trifunctional multienzyme complex (EC 4.2.1.17), encoded by HADHA. PMID 9920399, 9568246, 7923814, 10407780, 7775433, 10407780. MetaNetX MNXR162460.
- (3S)-3-hydroxy-cis,cis-palmito-7,10-dienoyl-CoA + NAD+ → 3-oxo-cis,cis-7,10-hexadecadienoyl-CoA + H+ + NADH in the mitochondria. 3-hydroxyacyl-CoA dehydrogenase (EC 1.1.1.35, 1.1.1.211), encoded by HSD17B10 and HADHA and HADH. PMID 10407780, 7775433. MetaNetX MNXR103515.
- 3-oxo-cis,cis-7,10-hexadecadienoyl-CoA + CoA → acetyl-CoA + (5Z,8Z)-tetradecadienoyl-CoA in the mitochondria. acetyl-CoA C-acyltransferase (3-oxo-cis,cis-7,10-hexadecadienoyl-CoA) (EC 2.3.1.16, 1.1.1.211), encoded by HADHA and HADHB and ACAA2. PMID 10407780, 9568246, 7923814, 9920399, 7775433, 10407780.
- (5Z,8Z)-tetradecadienoyl-CoA + FAD → FADH2 + trans-2-cis,cis-5,8-tetradecatrienoyl-CoA in the mitochondria. medium-chain acyl-CoA dehydrogenase (cis,cis-myristo-5,8-dienoyl-CoA) (EC 1.3.8.7, 1.3.8.8, 1.3.8.9, 1.3.99.-), encoded by ACADVL or ACADL or ACADM or ACAD9. PMID 8973539, 10407780, 11356167.
- H2O + trans-2-cis,cis-5,8-tetradecatrienoyl-CoA → 3(S)-hydroxy-(5Z,8Z)-tetradecadienoyl-CoA in the mitochondria. hydroxyacyl-CoA dehydrogenase trifunctional multienzyme complex (EC 4.2.1.17), encoded by HADHA. MetaNetX MNXR162459.
- 3(S)-hydroxy-(5Z,8Z)-tetradecadienoyl-CoA + NAD+ → 3-oxo-cis,cis-5,8-tetradecadienoyl-CoA + H+ + NADH in the mitochondria. 3-hydroxyacyl-CoA dehydrogenase (3(S)-hydroxy-(5Z,8Z)-tetradecadienoyl-CoA) (EC 1.1.1.35, 1.1.1.211), encoded by HSD17B10 and HADHA and HADH. MetaNetX MNXR103516.
- 3-oxo-cis,cis-5,8-tetradecadienoyl-CoA + CoA → acetyl-CoA + cis,cis-3,6-dodecadienoyl-CoA in the mitochondria. acetyl-CoA C-acyltransferase (3-oxo-cis,cis-5,8-tetradecadienoyl-CoA) (EC 2.3.1.16, 1.1.1.211), encoded by HADHA and HADHB and ACAA2. MetaNetX MNXR162464.
- cis,cis-3,6-dodecadienoyl-CoA → trans,cis-lauro-2,6-dienoyl-CoA in the mitochondria. cis,cis-3,6-Dodecadienoyl-CoA delta3-cis-delta2-trans-isomerase (EC 5.3.3.8, 5.3.3.-), encoded by ECH1 or ECI1 or ECI2. PMID 10407780. KEGG R04756; MetaNetX MNXR189175.
- H2O + trans,cis-lauro-2,6-dienoyl-CoA → (3S)-3-hydroxydodec-cis-6-enoyl-CoA in the mitochondria. enoyl-CoA hydratase (trans,cis-lauro-2,6-dienoyl-CoA) (EC 4.2.1.17), encoded by HADHA or ECHS1. PMID 9920399, 10407780, 7923814, 9568246. MetaNetX MNXR162458.
- (3S)-3-hydroxydodec-cis-6-enoyl-CoA + NAD+ → 3-oxolaur-6-cis-enoyl-CoA + H+ + NADH in the mitochondria. 3-hydroxyacyl-CoA dehydrogenase ((3S)-3-hydroxydodec-cis-6-enoyl-CoA) (EC 1.1.1.35, 1.1.1.211), encoded by HSD17B10 and HADHA and HADH. MetaNetX MNXR103517.
- 3-oxolaur-6-cis-enoyl-CoA + CoA → 4-cis-decenoyl-CoA + acetyl-CoA in the mitochondria. acetyl-CoA C-acyltransferase (3-oxolaur-6-cis-enoyl-CoA) (EC 2.3.1.16, 1.1.1.211), encoded by HADHA and HADHB and ACAA2. PMID 7923814, 9920399, 10407780, 9568246.
- 4-cis-decenoyl-CoA + FAD → FADH2 + 2-trans-4-cis-decadienoyl-CoA in the mitochondria. medium-chain acyl-CoA dehydrogenase (4-cis-decenoyl-CoA) (EC 1.3.8.7, 1.3.8.8, 1.3.8.9, 1.3.99.-), encoded by ACADVL or ACADL or ACADM or ACAD9. PMID 8973539, 10407780, 11356167.
- (2E)-decenoyl-CoA ⇌ trans-3-decenoyl-CoA in the mitochondria. Delta(3)-Delta(2)-enoyl-CoA isomerase ((2E)-decenoyl-CoA) (EC 5.3.3.8), encoded by ECI1 or ECI2. PMID 11356164, 7775433. Rhea 45753, 45752; MetaNetX MNXR151253.

Genes: ACADVL, ACADL, ACADM, ACAD9, HADHA, HSD17B10, HADH, HADHB, ACAA2, ECH1, ECI1, ECI2, ECHS1

Subsystem: Beta oxidation of di-unsaturated fatty acids (n-6) (mitochondrial)